Riboflavin metabolism in Blattabacterium sp. (Blaberus giganteus)
Subsystem of Path2Models BMID000000142670, a genome-scale metabolic model of Blattabacterium sp. (Blaberus giganteus). It holds 9 reactions and 5 genes.
The model assigns no subsystems; reactions are grouped by the KEGG pathway of their KEGG reaction, so a group may be only a fragment of its pathway. Arrows are two-way because the pipeline did not curate directions.

1. ATP:FMN adenylyltransferase, EC 2.7.7.2
   H(+) + ATP + flavin mononucleotide <=> diphosphate(3-) + FAD  (intracellular)
   Genes: BGIGA_554
   KEGG R00161

2. GTP 7,8-8,9-dihydrolase (diphosphate-forming), EC 3.5.4.25
   3 H2O + GTP <=> 2 H(+) + diphosphate(3-) + formate + 2,5-diamino-4-hydroxy-6-(5-phosphonatoribosylamino)pyrimidine(3-)  (intracellular)
   Genes: BGIGA_310
   KEGG R00425

3. 2,5-Diamino-6-hydroxy-4-(5-phosphoribosylamino)-pyrimidine 2-aminohydrolase, EC 3.5.4.26
   H(+) + H2O + 2,5-diamino-4-hydroxy-6-(5-phosphonatoribosylamino)pyrimidine(3-) <=> NH4(+) + 5-amino-6-(5-phospho-D-ribosylamino)uracil  (intracellular)
   Genes: BGIGA_483
   KEGG R03459

4. 5-amino-6-(5-phosphoribitylamino)uracil:NADP+ 1'-oxidoreductase, EC 1.1.1.193
   H(+) + 5-amino-6-(5-phospho-D-ribosylamino)uracil + NADPH <=> 5-amino-6-(5-phospho-D-ribitylamino)uracil + NADP(+)  (intracellular)
   Genes: BGIGA_483
   KEGG R03458

5. D-ribulose 5-phosphate formate-lyase (L-3,4-dihydroxybutan-2-one 4-phosphate-forming), EC 4.1.99.12
   H(+) + 1-deoxy-L-glycero-tetrulose 4-phosphate + formate <=> D-ribulose 5-phosphate(2-)  (intracellular)
   Genes: BGIGA_310
   KEGG R07281

6. ATP:riboflavin 5'-phosphotransferase, EC 2.7.1.26
   H(+) + flavin mononucleotide + ADP <=> riboflavin + ATP  (intracellular)
   Genes: BGIGA_554
   KEGG R00549

7. 6,7-Dimethyl-8-(1-D-ribityl)lumazine:6,7-dimethyl-8-(1-D-ribityl)lumazine 2,3-butanediyltransferase, EC 2.5.1.9
   H(+) + riboflavin + 5-amino-6-(D-ribitylamino)uracil <=> H(+) + 2 6,7-dimethyl-8-(1-D-ribityl)lumazine  (intracellular)
   Genes: BGIGA_550
   KEGG R00066

8. 5-amino-6-(D-ribitylamino)uracil butanedionetransferase, EC 2.5.1.78, 2.5.1.9
   H(+) + 6,7-dimethyl-8-(1-D-ribityl)lumazine + 2 H2O + phosphate <=> H(+) + 1-deoxy-L-glycero-tetrulose 4-phosphate + 5-amino-6-(D-ribitylamino)uracil  (intracellular)
   Genes: BGIGA_092
   KEGG R04457

9. CTP:riboflavin 5'-phosphotransferase, EC 2.7.1.161
   H(+) + CDP + flavin mononucleotide <=> riboflavin + CTP(3-)  (intracellular)
   Genes: BGIGA_554
   KEGG R08574